Path2Models BMID000000141362: Folate biosynthesis
Organism: Lactobacillus buchneri (strain NRRL B-30929)
18 reactions and 10 genes.
The model assigns no subsystems; reactions are grouped by the KEGG pathway of their KEGG reaction, so a group may be only a fragment of its pathway. Arrows are two-way because the pipeline did not curate directions.

1. dihydrofolate:NAD+ oxidoreductase (MNXR14999_i), EC 1.5.1.3
   H(+) + NADH(2-) + folate ⇌ dihydrofolate(2-) + NAD(+)  (intracellular)
   Genes: Lbuc_1050

2. 5,6,7,8-tetrahydrofolate:NAD+ oxidoreductase (MNXR14705_i), EC 1.5.1.3
   H(+) + NADH(2-) + dihydrofolate(2-) ⇌ (6S)-5,6,7,8-tetrahydrofolate + NAD(+)  (intracellular)
   Genes: Lbuc_1050

3. 5,6,7,8-tetrahydrofolate:NAD+ oxidoreductase (MNXR14706_i), EC 1.5.1.3
   2 H(+) + 2 NADH(2-) + folate ⇌ (6S)-5,6,7,8-tetrahydrofolate + 2 NAD(+)  (intracellular)
   Genes: Lbuc_1050

4. 5,6,7,8-tetrahydrofolate:NADP+ oxidoreductase (MNXR1561_i), EC 1.5.1.3
   H(+) + dihydrofolate(2-) + NADPH ⇌ NADP(+) + (6S)-5,6,7,8-tetrahydrofolate  (intracellular)
   Genes: Lbuc_1050

5. dihydrofolate:NADP+ oxidoreductase (MNXR2269_i), EC 1.5.1.3
   H(+) + NADPH + folate ⇌ dihydrofolate(2-) + NADP(+)  (intracellular)
   Genes: Lbuc_1050

6. 7,8-dihydropteroate:L-glutamate ligase (ADP-forming) (MNXR32670_i), EC 6.3.2.12, 6.3.2.17
   H(+) + dihydrofolate(2-) + ADP + phosphate ⇌ ATP + L-glutamate + 7,8-dihydropteroate  (intracellular)
   Genes: Lbuc_0898 or Lbuc_1095

7. 2-amino-4-hydroxy-6-hydroxymethyl-7,8-dihydropteridine-diphosphate:4-aminobenzoate 2-amino-4-hydroxydihydropteridine-6-methenyltransferase (MNXR55231_i), EC 2.5.1.15
   2-Amino-4-hydroxy-6-hydroxymethyl-7,8-dihydropteridine diphosphate + 4-aminobenzoate ⇌ diphosphate(3-) + 7,8-dihydropteroate  (intracellular)
   Genes: Lbuc_1096 or MetaCyc_GJNY_1145_MONOMER

8. 2-amino-4-hydroxy-6-hydroxymethyl-7,8-dihydropteridine:4-aminobenzoate 2-amino-4-hydroxydihydropteridine-6-methenyltransferase (MNXR1587_i), EC 2.5.1.15
   H2O + 7,8-dihydropteroate ⇌ 4-aminobenzoate + 2-amino-6-(hydroxymethyl)-7,8-dihydropteridin-4-ol  (intracellular)
   Genes: Lbuc_1096

9. 2-amino-4-hydroxy-6-(D-erythro-1,2,3-trihydroxypropyl)-7,8-dihydropteridine glycolaldehyde-lyase (MNXR1567_i), EC 4.1.2.25
   7,8-dihydroneopterin ⇌ glycolaldehyde + 2-amino-6-(hydroxymethyl)-7,8-dihydropteridin-4-ol  (intracellular)
   Genes: Lbuc_1093 or MetaCyc_GJNY_1142_MONOMER

10. ATP:2-amino-4-hydroxy-6-hydroxymethyl-7,8-dihydropteridine 6'-pyrophosphotransferase (MNXR55638_i), EC 2.7.6.3
   H(+) + 2-Amino-4-hydroxy-6-hydroxymethyl-7,8-dihydropteridine diphosphate + AMP ⇌ ATP + 2-amino-6-(hydroxymethyl)-7,8-dihydropteridin-4-ol  (intracellular)
   Genes: MetaCyc_GJNY_1143_MONOMER

11. 4-amino-4-deoxychorismate pyruvate-lyase (MNXR467_i), EC 4.1.3.38
   H(+) + pyruvate + 4-aminobenzoate ⇌ 4-amino-4-deoxychorismate(1-)  (intracellular)
   Genes: MetaCyc_GJNY_1226_MONOMER

12. chorismate:L-glutamine aminotransferase (MNXR30623_i), EC 2.6.1.85
   chorismate(2-) + L-glutamine zwitterion ⇌ 4-amino-4-deoxychorismate(1-) + L-glutamate  (intracellular)
   Genes: MetaCyc_GJNY_1912_MONOMER

13. Tetrahydrofolyl-[Glu](n):L-glutamate gamma-ligase (ADP-forming) (MNXR36005_i), EC 6.3.2.17
   Tetrahydrofolyl-[Glu](n) + ATP + L-glutamate ⇌ Tetrahydrofolyl-[Glu](n) + ADP + phosphate  (intracellular)
   Genes: Lbuc_0898 or Lbuc_1095

14. Tetrahydrofolate:L-glutamate gamma-ligase (ADP-forming) (MNXR55940_i), EC 6.3.2.17
   ATP + (6S)-5,6,7,8-tetrahydrofolate + L-glutamate ⇌ a tetrahydrofolate-glutamate + ADP + phosphate  (intracellular)
   Genes: Lbuc_0898 or Lbuc_1095

15. R04638 (MNXR1717_i), EC 3.6.1.-, 3.6.1.n4
   H2O + 7,8-dihydroneopterin 3'-triphosphate(4-) ⇌ H(+) + diphosphate(3-) + 7,8-dihydroneopterin 3'-phosphate(2-)  (intracellular)

16. R04621 (MNXR1716_i), EC 3.6.1.-
   phosphate + 7,8-dihydroneopterin ⇌ 7,8-dihydroneopterin 3'-phosphate(2-) + H2O  (intracellular)

17. 5,6,7,8-tetrahydrofolate:NADP+ oxidoreductase (MNXR14707_i), EC 1.5.1.3
   2 H(+) + 2 NADPH + folate ⇌ 2 NADP(+) + (6S)-5,6,7,8-tetrahydrofolate  (intracellular)
   Genes: Lbuc_1050

18. 7-aminomethyl-7-carbaguanine:NADP+ oxidoreductase (MNXR8748_i), EC 1.7.1.13
   3 H(+) + 7-cyano-7-deazaguanine + 2 NADPH ⇌ 7-ammoniomethyl-7-deazaguanine + 2 NADP(+)  (intracellular)